One subsystem of Automatically generated from KEGG database (eljungqvist/eciGEL), a genome-scale metabolic model of an organism or community that the file does not name: 8 reactions and 3 genes.

- NAD+ + (3S)-3-Hydroxyadipyl-CoA + 0.000249926 prot_AKU26653.1 → NADH + H+ + 3-Oxoadipyl-CoA in the cytosol. (S)-3-hydroxyacyl-CoA:NAD+ oxidoreductase (EC 1.1.1.35, 1.1.1.157), encoded by IB49_09530. Included by getKEGGModelForOrganism (using HMMs)
- NADH + H+ + 3-Oxoadipyl-CoA + 0.104487 prot_AKU26653.1 → NAD+ + (3S)-3-Hydroxyadipyl-CoA in the cytosol. (S)-3-hydroxyacyl-CoA:NAD+ oxidoreductase (reversible) (EC 1.1.1.35, 1.1.1.157), encoded by IB49_09530. Included by getKEGGModelForOrganism (using HMMs)
- NAD+ + (3S)-3-Hydroxyadipyl-CoA + 7.66607 prot_AKU27055.1 → NADH + H+ + 3-Oxoadipyl-CoA in the cytosol. (S)-3-hydroxyacyl-CoA:NAD+ oxidoreductase (EC 1.1.1.35, 1.1.1.157), encoded by IB49_12160. Included by getKEGGModelForOrganism (using HMMs)
- NADH + H+ + 3-Oxoadipyl-CoA + 0.0588398 prot_AKU27055.1 → NAD+ + (3S)-3-Hydroxyadipyl-CoA in the cytosol. (S)-3-hydroxyacyl-CoA:NAD+ oxidoreductase (reversible) (EC 1.1.1.35, 1.1.1.157), encoded by IB49_12160. Included by getKEGGModelForOrganism (using HMMs)
- (3S)-3-Hydroxyadipyl-CoA + 0.404054 prot_AKU26653.1 → H2O + 5-Carboxy-2-pentenoyl-CoA in the cytosol. (3S)-3-hydroxyacyl-CoA hydro-lyase (reversible) (EC 4.2.1.17), encoded by IB49_09530. Included by getKEGGModelForOrganism (using HMMs)
- H2O + 5-Carboxy-2-pentenoyl-CoA + 0.919813 prot_AKU26653.1 → (3S)-3-Hydroxyadipyl-CoA in the cytosol. (3S)-3-hydroxyacyl-CoA hydro-lyase (EC 4.2.1.17), encoded by IB49_09530. Included by getKEGGModelForOrganism (using HMMs)
- (3S)-3-Hydroxyadipyl-CoA + 2.53226 prot_AKU25987.1 → H2O + 5-Carboxy-2-pentenoyl-CoA in the cytosol. (3S)-3-hydroxyacyl-CoA hydro-lyase (reversible) (EC 4.2.1.17), encoded by IB49_05315. Included by getKEGGModelForOrganism (using HMMs)
- H2O + 5-Carboxy-2-pentenoyl-CoA + 0.212559 prot_AKU25987.1 → (3S)-3-Hydroxyadipyl-CoA in the cytosol. (3S)-3-hydroxyacyl-CoA hydro-lyase (EC 4.2.1.17), encoded by IB49_05315. Included by getKEGGModelForOrganism (using HMMs)

Subsystem: Phenylalanine metabolism, Caprolactam degradation